PlantCoreMetabolism v2.0.0 (cropsinsilico/tissue-specific-FBA-models): pyrimidineribonucleotidesinterconversion
Organism: an organism or community that the file does not name
5 reactions.

1. CDPKIN-RXN:NIL, EC 2.7.4.6
   0.1 aATP + 0.21 CDP + 0.1 H+ + 0.79 CDP + 0.9 ATP → 0.79 CTP + 0.2 aADP + 0.8 ADP + 0.21 CTP  (mitochondrion)

2. UDPKIN-RXN:NIL, EC 2.7.4.6
   0.35 aATP + 0.5 aUDP + 0.5 UDP + 0.15 H+ + 0.65 ATP ⇌ 0.5 UTP + 0.5 ADP + 0.5 aADP + 0.5 aUTP  (cytoplasm)

3. CDPKIN-RXN:NIL, EC 2.7.4.6
   0.21 CTP + 0.8 ADP + 0.79 CTP + 0.2 aADP ⇌ 0.1 aATP + 0.9 ATP + 0.1 H+ + 0.21 CDP + 0.79 CDP  (plastid)

4. CTPSYN-RXN:CTP synthetase, EC 6.3.4.2
   0.18 UTP + 0.9 ATP + L-Glutamine + H2O + 0.1 aATP + 0.82 UTP → 0.21 CTP + 0.2 aADP + Pi + L-Glutamate + 0.8 ADP + 0.79 CTP + 3.51 H+  (plastid)

5. UDPKIN-RXN:NIL, EC 2.7.4.6
   0.1 aATP + 0.81 UDP + 0.19 aUDP + 0.9 ATP + 1.73 H+ ⇌ 0.18 UTP + 0.8 ADP + 0.82 UTP + 0.2 aADP  (plastid)